Glycine and Serine Metabolism in an organism or community that the file does not name
Subsystem of E. coli iJR904 (bioasp/meneco-pp), a genome-scale metabolic model of an organism or community that the file does not name. It holds 3 reactions.
The model file names no subsystems; reactions are grouped by the subsystem or pathway that their identifiers have in BiGG, VMH, KEGG or MetaCyc, so a group may be only a fragment of its pathway.

- 3-Phosphohydroxypyruvate + glu-L -> 2-Oxoglutarate + pser-L in the cytosol. Phosphoserine transaminase (EC 2.6.1.52), no gene assigned.
- ser-L -> Pyruvate + Ammonium in the cytosol. L-serine deaminase (EC 4.3.1.15, 4.3.1.17, 4.3.1.19), no gene assigned.
- NAD+ + thr-L -> L-2-Amino-3-oxobutanoate + H+ + NADH in the cytosol. L-threonine dehydrogenase (EC 1.1.1.103), no gene assigned.